KBase model GCF_000195855.1: Glycerophospholipid metabolism
Organism: Mycobacterium leprae TN
99 reactions and 14 genes.
The model file names no subsystems; reactions are grouped by the subsystem or pathway that their identifiers have in BiGG, VMH, KEGG or MetaCyc, so a group may be only a fragment of its pathway.

1. Lysophospholipase L1 (2-acylglycerophosphoethanolamine, n-C16:1) (periplasm), EC 3.1.1.5
   H2O + 1-Acyl-sn-glycero-3-phosphoethanolamine hexadec-9-enoyl <=> H+ + Glycerophosphoethanolamine + hexadecenoate  (cytosol)
   Genes: ML2603

2. Lysophospholipase L2 (2-acylglycerophosphoethanolamine, n-C12:0), EC 3.1.1.5
   H2O + 2-Acyl-sn-glycero-3-phosphoethanolamine dodecanoyl <=> H+ + Glycerophosphoethanolamine + ddca  (cytosol)
   Genes: ML2603

3. Lysophospholipase L1 (2-acylglycerophosphoethanolamine, n-C18:1) (periplasm), EC 3.1.1.5
   H2O + L-2-Lysophosphatidylethanolamine <=> H+ + Glycerophosphoethanolamine + octadecenoate  (cytosol)
   Genes: ML2603

4. Lysophospholipase L2 (2-acylglycerophosphoethanolamine, n-C16:0), EC 3.1.1.5
   H2O + 2-Acyl-sn-glycero-3-phosphoethanolamine (n-C16:0) <=> H+ + Palmitate + Glycerophosphoethanolamine  (cytosol)
   Genes: ML2603

5. Lysophospholipase L1 (2-acylglycerophosphotidate, n-C16:0) (periplasm), EC 3.1.1.5
   H2O + 1-hexadecanoyl-sn-glycerol 3-phosphate <=> 2 H+ + Glycerol-3-phosphate + Palmitate  (cytosol)
   Genes: ML2603

6. Lysophospholipase L2 (2-acylglycerophosphotidate, n-C12:0), EC 3.1.1.5
   H2O + 2-dodecanoyl-sn-glycerol 3-phosphate <=> 2 H+ + Glycerol-3-phosphate + ddca  (cytosol)
   Genes: ML2603

7. Lysophospholipase L1 (2-acylglycerophosphotidate, n-C12:0) (periplasm), EC 3.1.1.5
   H2O + 1-dodecanoyl-sn-glycerol 3-phosphate <=> H+ + Glycerol-3-phosphate + ddca  (cytosol)
   Genes: ML2603

8. Lysophospholipase L2 (2-acylglycerophosphotidate, n-C18:1), EC 3.1.1.5
   H2O + 2-octadec-11-enoyl-sn-glycerol 3-phosphate <=> 2 H+ + Glycerol-3-phosphate + octadecenoate  (cytosol)
   Genes: ML2603

9. Lysophospholipase L1 (2-acylglycerophosphotidate, n-C18:1) (periplasm), EC 3.1.1.5
   H2O + 1-octadec-11-enoyl-sn-glycerol 3-phosphate <=> 2 H+ + Glycerol-3-phosphate + octadecenoate  (cytosol)
   Genes: ML2603

10. sn-Glycerol-3-phosphate:NADP+ 2-oxidoreductase, EC 1.1.1.94
   NADP + Glycerol-3-phosphate <=> NADPH + H+ + Glycerone-phosphate  (cytosol)
   Genes: ML1679

11. sn-Glycerol-3-phosphate:NAD+ 2-oxidoreductase, EC 1.1.1.8, 1.1.1.94
   NAD + Glycerol-3-phosphate <=> NADH + H+ + Glycerone-phosphate  (cytosol)
   Genes: ML1679

12. glycerol-3-phosphate acyltransferase (C18:0), EC 2.3.1.15
   H+ + Glycerol-3-phosphate + Octadecanoyl-ACP => ACP + 1-octadecanoyl-sn-glycerol 3-phosphate  (cytosol)
   Genes: ML1246

13. Lysophospholipase L1 (2-acylglycerophosphotidate, n-C18:0) (periplasm), EC 3.1.1.5
   H2O + 1-octadecanoyl-sn-glycerol 3-phosphate <=> H+ + Glycerol-3-phosphate + ocdca  (cytosol)
   Genes: ML2603

14. Phosphatidylglycerol synthase (n-C16:0), EC 2.7.8.5
   Glycerol-3-phosphate + CDP-1,2-dihexadecanoylglycerol <=> CMP + Phosphatidylglycerophosphate dihexadecanoyl  (cytosol)
   Genes: ML2081 and ML0454 and ML0979

15. Phosphatidylglycerol synthase (n-C18:1), EC 2.7.8.5
   Glycerol-3-phosphate + CDP-1,2-dioctadec-11-enoylglycerol <=> CMP + Phosphatidylglycerophosphate dioctadec-11-enoyl  (cytosol)
   Genes: ML2081 and ML0454 and ML0979

16. Lysophospholipase L2 (2-acylglycerophosphotidate, n-C18:0), EC 3.1.1.5
   H2O + 2-octadecanoyl-sn-glycerol 3-phosphate <=> 2 H+ + Glycerol-3-phosphate + ocdca  (cytosol)
   Genes: ML2603

17. Lysophospholipase L2 (2-acylglycerophosphotidate, n-C16:1), EC 3.1.1.5
   H2O + 2-hexadec-9-enoyl-sn-glycerol 3-phosphate <=> 2 H+ + Glycerol-3-phosphate + hexadecenoate  (cytosol)
   Genes: ML2603

18. glycerol-3-phosphate acyltransferase (C12:0), EC 2.3.1.15
   Glycerol-3-phosphate + Dodecanoyl-ACP => ACP + 1-dodecanoyl-sn-glycerol 3-phosphate  (cytosol)
   Genes: ML1246

19. 1-tetradecanoyl-sn-glycerol 3-phosphate O-acyltransferase (n-C12:0), EC 2.3.1.51
   H+ + Dodecanoyl-ACP + 1-dodecanoyl-sn-glycerol 3-phosphate => ACP + 1,2-didodecanoyl-sn-glycerol 3-phosphate  (cytosol)
   Genes: ML0892 and ML1245 and ML0087

20. CDP-diacylglycerol synthetase (n-C12:0), EC 2.7.7.41
   CTP + 1,2-didodecanoyl-sn-glycerol 3-phosphate <=> PPi + H+ + CDP-1,2-didodecanoylglycerol  (cytosol)
   Genes: ML1589

21. Phosphatidylserine syntase (n-C12:0), EC 2.7.8.8
   L-Serine + CDP-1,2-didodecanoylglycerol => CMP + 2 H+ + phosphatidylserine didodecanoyl  (cytosol)
   Genes: ML0310

22. Phosphatidylserine decarboxylase (n-C12:0), EC 4.1.1.65
   2 H+ + phosphatidylserine didodecanoyl <=> CO2 + phosphatidylethanolamine didodecanoyl  (cytosol)
   Genes: ML0311

23. CDP-Diacylglycerol pyrophostatase (n-C12:0), EC 3.6.1.26
   H2O + CDP-1,2-didodecanoylglycerol => CMP + H+ + 1,2-didodecanoyl-sn-glycerol 3-phosphate  (cytosol)
   Genes: ML1417

24. Phosphatidylglycerol synthase (n-C12:0), EC 2.7.8.5
   Glycerol-3-phosphate + CDP-1,2-didodecanoylglycerol <=> CMP + Phosphatidylglycerophosphate didodecanoyl  (cytosol)
   Genes: ML2081 and ML0454 and ML0979

25. Phosphatidylglycerol synthase (n-C18:0), EC 2.7.8.5
   Glycerol-3-phosphate + CDP-1,2-dioctadecanoylglycerol <=> CMP + Phosphatidylglycerophosphate dioctadecanoyl  (cytosol)
   Genes: ML2081 and ML0454 and ML0979

26. phosphatidylglycerol phosphate phosphatase (n-C18:0), EC 3.1.3.27
   H2O + Phosphatidylglycerophosphate dioctadecanoyl => Phosphate + H+ + Phosphatidylglycerol dioctadecanoyl  (cytosol)

27. Lysophospholipase L2 (2-acylglycerophosphotidate, n-C16:0), EC 3.1.1.5
   H2O + 2-hexadecanoyl-sn-glycerol 3-phosphate <=> 2 H+ + Glycerol-3-phosphate + Palmitate  (cytosol)
   Genes: ML2603

28. glycerol-3-phosphate acyltransferase (C14:0), EC 2.3.1.15
   Glycerol-3-phosphate + Myristoyl-ACP => ACP + 1-tetradecanoyl-sn-glycerol 3-phosphate  (cytosol)
   Genes: ML1246

29. 1-tetradecanoyl-sn-glycerol 3-phosphate O-acyltransferase (n-C14:0), EC 2.3.1.51
   H+ + Myristoyl-ACP + 1-tetradecanoyl-sn-glycerol 3-phosphate => ACP + 1,2-ditetradecanoyl-sn-glycerol 3-phosphate  (cytosol)
   Genes: ML0892 and ML1245 and ML0087

30. CDP-diacylglycerol synthetase (n-C14:0), EC 2.7.7.41
   CTP + 1,2-ditetradecanoyl-sn-glycerol 3-phosphate <=> PPi + H+ + CDP-1,2-ditetradecanoylglycerol  (cytosol)
   Genes: ML1589

31. Phosphatidylserine syntase (n-C14:0), EC 2.7.8.8
   L-Serine + CDP-1,2-ditetradecanoylglycerol => CMP + 2 H+ + phosphatidylserine ditetradecanoyl  (cytosol)
   Genes: ML0310

32. Phosphatidylserine decarboxylase (n-C14:0), EC 4.1.1.65
   2 H+ + phosphatidylserine ditetradecanoyl <=> CO2 + phosphatidylethanolamine ditetradecanoyl  (cytosol)
   Genes: ML0311

33. CDP-Diacylglycerol pyrophostatase (n-C14:0), EC 3.6.1.26
   H2O + CDP-1,2-ditetradecanoylglycerol => CMP + H+ + 1,2-ditetradecanoyl-sn-glycerol 3-phosphate  (cytosol)
   Genes: ML1417

34. Phosphatidylglycerol synthase (n-C14:0), EC 2.7.8.5
   Glycerol-3-phosphate + CDP-1,2-ditetradecanoylglycerol <=> CMP + Phosphatidylglycerophosphate ditetradecanoyl  (cytosol)
   Genes: ML2081 and ML0454 and ML0979

35. Lysophospholipase L1 (2-acylglycerophosphotidate, n-C14:0) (periplasm), EC 3.1.1.5
   H2O + 1-tetradecanoyl-sn-glycerol 3-phosphate <=> H+ + Glycerol-3-phosphate + Myristic acid  (cytosol)
   Genes: ML2603

36. glycerol-3-phosphate acyltransferase (C18:1), EC 2.3.1.15
   2 H+ + Glycerol-3-phosphate + Octadecenoyl-ACP => ACP + 1-octadec-11-enoyl-sn-glycerol 3-phosphate  (cytosol)
   Genes: ML1246

37. 1-octadec-7-enoyl-sn-glycerol 3-phosphate O-acyltransferase (n-C18:1), EC 2.3.1.51
   H+ + Octadecenoyl-ACP + 1-octadec-11-enoyl-sn-glycerol 3-phosphate => ACP + 1,2-dioctadec-11-enoyl-sn-glycerol 3-phosphate  (cytosol)
   Genes: ML0892 and ML0087 and ML1245

38. CDP-diacylglycerol synthetase (n-C18:1), EC 2.7.7.41
   CTP + 1,2-dioctadec-11-enoyl-sn-glycerol 3-phosphate <=> PPi + H+ + CDP-1,2-dioctadec-11-enoylglycerol  (cytosol)
   Genes: ML1589

39. CDP-Diacylglycerol pyrophostatase (n-C18:1), EC 3.6.1.26
   H2O + CDP-1,2-dioctadec-11-enoylglycerol => CMP + H+ + 1,2-dioctadec-11-enoyl-sn-glycerol 3-phosphate  (cytosol)
   Genes: ML1417

40. Phosphatidylserine syntase (n-C18:1), EC 2.7.8.8
   L-Serine + CDP-1,2-dioctadec-11-enoylglycerol => CMP + 2 H+ + phosphatidylserine dioctadec-11-enoyl  (cytosol)
   Genes: ML0310

41. Phosphatidylserine decarboxylase (n-C18:1), EC 4.1.1.65
   2 H+ + phosphatidylserine dioctadec-11-enoyl <=> CO2 + phosphatidylethanolamine dioctadec-11-enoyl  (cytosol)
   Genes: ML0311

42. Phosphatidylglycerol synthase (n-C14:1), EC 2.7.8.5
   Glycerol-3-phosphate + CDP-1,2-ditetradec-7-enoylglycerol <=> CMP + Phosphatidylglycerophosphate ditetradec-7-enoyl  (cytosol)
   Genes: ML2081 and ML0454 and ML0979

43. Lysophospholipase L2 (2-acylglycerophosphotidate, n-C14:0), EC 3.1.1.5
   H2O + 2-tetradecanoyl-sn-glycerol 3-phosphate <=> 2 H+ + Glycerol-3-phosphate + Myristic acid  (cytosol)
   Genes: ML2603

44. glycerol-3-phosphate acyltransferase (C14:1), EC 2.3.1.15
   2 H+ + Glycerol-3-phosphate + Tetradecenoyl-ACP => ACP + 1-tetradec-7-enoyl-sn-glycerol 3-phosphate  (cytosol)
   Genes: ML1246

45. Lysophospholipase L1 (2-acylglycerophosphotidate, n-C14:1) (periplasm), EC 3.1.1.5
   H2O + 1-tetradec-7-enoyl-sn-glycerol 3-phosphate => 2 H+ + Glycerol-3-phosphate + tetradecenoate  (cytosol)
   Genes: ML2603

46. glycerol-3-phosphate acyltransferase (C16:1), EC 2.3.1.15
   2 H+ + Glycerol-3-phosphate + Hexadecenoyl-ACP => ACP + 1-hexadec-9-enoyl-sn-glycerol 3-phosphate  (cytosol)
   Genes: ML1246

47. 1-hexadec-7-enoyl-sn-glycerol 3-phosphate O-acyltransferase (n-C16:1), EC 2.3.1.51
   H+ + Hexadecenoyl-ACP + 1-hexadec-9-enoyl-sn-glycerol 3-phosphate => ACP + 1,2-dihexadec-9-enoyl-sn-glycerol 3-phosphate  (cytosol)
   Genes: ML0892 and ML0087 and ML1245

48. CDP-diacylglycerol synthetase (n-C16:1), EC 2.7.7.41
   CTP + 1,2-dihexadec-9-enoyl-sn-glycerol 3-phosphate <=> PPi + H+ + CDP-1,2-dihexadec-9-enoylglycerol  (cytosol)
   Genes: ML1589

49. Phosphatidylserine syntase (n-C16:1), EC 2.7.8.8
   L-Serine + CDP-1,2-dihexadec-9-enoylglycerol => CMP + 2 H+ + phosphatidylserine dihexadec-9-enoyl  (cytosol)
   Genes: ML0310

50. Phosphatidylserine decarboxylase (n-C16:1), EC 4.1.1.65
   2 H+ + phosphatidylserine dihexadec-9-enoyl <=> CO2 + phosphatidylethanolamine dihexadec-9enoyl  (cytosol)
   Genes: ML0311

51. CDP-Diacylglycerol pyrophostatase (n-C16:1), EC 3.6.1.26
   H2O + CDP-1,2-dihexadec-9-enoylglycerol => CMP + H+ + 1,2-dihexadec-9-enoyl-sn-glycerol 3-phosphate  (cytosol)
   Genes: ML1417

52. Phosphatidylglycerol synthase (n-C16:1), EC 2.7.8.5
   Glycerol-3-phosphate + CDP-1,2-dihexadec-9-enoylglycerol <=> CMP + Phosphatidylglycerophosphate dihexadec-9-enoyl  (cytosol)
   Genes: ML2081 and ML0454 and ML0979

53. Lysophospholipase L1 (2-acylglycerophosphotidate, n-C16:1) (periplasm), EC 3.1.1.5
   H2O + 1-hexadec-9-enoyl-sn-glycerol 3-phosphate <=> 2 H+ + Glycerol-3-phosphate + hexadecenoate  (cytosol)
   Genes: ML2603

54. glycerol-3-phosphate acyltransferase (C16:0), EC 2.3.1.15
   2 H+ + Glycerol-3-phosphate + Palmitoyl-ACP => ACP + 1-hexadecanoyl-sn-glycerol 3-phosphate  (cytosol)
   Genes: ML1246

55. 1-hexadecanoyl-sn-glycerol 3-phosphate O-acyltransferase (n-C16:0), EC 2.3.1.51
   H+ + Palmitoyl-ACP + 1-hexadecanoyl-sn-glycerol 3-phosphate => ACP + 1,2-dihexadecanoyl-sn-glycerol 3-phosphate  (cytosol)
   Genes: ML0892 and ML1245 and ML0087

56. CDP-diacylglycerol synthetase (n-C16:0), EC 2.7.7.41
   CTP + 1,2-dihexadecanoyl-sn-glycerol 3-phosphate <=> PPi + H+ + CDP-1,2-dihexadecanoylglycerol  (cytosol)
   Genes: ML1589

57. CDP-Diacylglycerol pyrophostatase (n-C16:0), EC 3.6.1.26
   H2O + CDP-1,2-dihexadecanoylglycerol => CMP + H+ + 1,2-dihexadecanoyl-sn-glycerol 3-phosphate  (cytosol)
   Genes: ML1417

58. Phosphatidylserine syntase (n-C16:0), EC 2.7.8.8
   L-Serine + CDP-1,2-dihexadecanoylglycerol => CMP + 2 H+ + phosphatidylserine dihexadecanoyl  (cytosol)
   Genes: ML0310

59. Phosphatidylserine decarboxylase (n-C16:0), EC 4.1.1.65
   2 H+ + phosphatidylserine dihexadecanoyl <=> CO2 + phosphatidylethanolamine dihexadecanoyl  (cytosol)
   Genes: ML0311

60. CTP:sn-glycerol-3-phosphate cytidylyltransferase, EC 2.7.7.39
   CTP + Glycerol-3-phosphate => PPi + CDPglycerol  (cytosol)

61. Lysophospholipase L1 (2-acylglycerophosphoglycerol, n-C16:1) (periplasm), EC 3.1.1.5
   H2O + 1-Acyl-sn-glycero-3-phosphoglycerol hexadec-9-enoyl <=> H+ + Glycerophosphoglycerol + hexadecenoate  (cytosol)
   Genes: ML2603

62. Glycerophosphodiester phosphodiesterase (Glycerophosphoglycerol), EC 3.1.4.46
   H2O + Glycerophosphoglycerol => H+ + Glycerol-3-phosphate + Glycerol  (cytosol)
   Genes: ML0074

63. Lysophospholipase L2 (2-acylglycerophosphoglycerol, n-C12:0), EC 3.1.1.5
   H2O + 2-Acyl-sn-glycero-3-phosphoglycerol dodecanoyl <=> H+ + ddca + Glycerophosphoglycerol  (cytosol)
   Genes: ML2603

64. Lysophospholipase L1 (2-acylglycerophosphoethanolamine, n-C12:0) (periplasm), EC 3.1.1.5
   H2O + 1-Acyl-sn-glycero-3-phosphoethanolamine dodecanoyl <=> H+ + Glycerophosphoethanolamine + ddca  (cytosol)
   Genes: ML2603

65. Lysophospholipase L2 (2-acylglycerophosphoethanolamine, n-C18:1), EC 3.1.1.5
   H2O + 2-Acyl-sn-glycero-3-phosphoethanolamine octadec-11-enoyl <=> H+ + Glycerophosphoethanolamine + octadecenoate  (cytosol)
   Genes: ML2603

66. Lysophospholipase L2 (2-acylglycerophosphoethanolamine, n-C14:0), EC 3.1.1.5
   H2O + 2-Acyl-sn-glycero-3-phosphoethanolamine tetradecanoyl <=> H+ + Glycerophosphoethanolamine + Myristic acid  (cytosol)
   Genes: ML2603

67. Lysophospholipase L2 (2-acylglycerophosphoethanolamine, n-C18:0), EC 3.1.1.5
   H2O + 2-Acyl-sn-glycero-3-phosphoethanolamine (n-C18:0) <=> H+ + Glycerophosphoethanolamine + ocdca  (cytosol)
   Genes: ML2603

68. Lysophospholipase L1 (2-acylglycerophosphoethanolamine, n-C14:0) (periplasm), EC 3.1.1.5
   H2O + 1-Acyl-sn-glycero-3-phosphoethanolamine tetradecanoyl <=> H+ + Glycerophosphoethanolamine + Myristic acid  (cytosol)
   Genes: ML2603

69. sn-Glycero-3-phosphoethanolamine glycerophosphohydrolase, EC 3.1.4.2, 3.1.4.46
   H2O + Glycerophosphoethanolamine => H+ + Glycerol-3-phosphate + Aminoethanol  (cytosol)
   Genes: ML0074

70. Lysophospholipase L1 (2-acylglycerophosphoethanolamine, n-C16:0) (periplasm), EC 3.1.1.5
   H2O + 1-Acyl-sn-glycero-3-phosphoethanolamine hexadecanoyl <=> H+ + Palmitate + Glycerophosphoethanolamine  (cytosol)
   Genes: ML2603

71. Lysophospholipase L1 (2-acylglycerophosphoglycerol, n-C16:0) (periplasm), EC 3.1.1.5
   H2O + 1-Acyl-sn-glycero-3-phosphoglycerol hexadecanoyl <=> H+ + Palmitate + Glycerophosphoglycerol  (cytosol)
   Genes: ML2603

72. Lysophospholipase L2 (2-acylglycerophosphoglycerol, n-C16:0), EC 3.1.1.5
   H2O + 2-Acyl-sn-glycero-3-phosphoglycerol hexadecanoyl <=> H+ + Palmitate + Glycerophosphoglycerol  (cytosol)
   Genes: ML2603

73. Lysophospholipase L1 (2-acylglycerophosphoglycerol, n-C18:0) (periplasm), EC 3.1.1.5
   H2O + 1-Acyl-sn-glycero-3-phosphoglycerol octadecanoyl <=> H+ + ocdca + Glycerophosphoglycerol  (cytosol)
   Genes: ML2603

74. Lysophospholipase L2 (2-acylglycerophosphoglycerol, n-C18:0), EC 3.1.1.5
   H2O + 2-Acyl-sn-glycero-3-phosphoglycerol octadecanoyl <=> H+ + ocdca + Glycerophosphoglycerol  (cytosol)
   Genes: ML2603

75. Lysophospholipase L1 (2-acylglycerophosphoglycerol, n-C14:1) (periplasm), EC 3.1.1.5
   H2O + 1-Acyl-sn-glycero-3-phosphoglycerol tetradec-7-enoyl <=> H+ + Glycerophosphoglycerol + tetradecenoate  (cytosol)
   Genes: ML2603

76. Lysophospholipase L2 (2-acylglycerophosphoglycerol, n-C14:0), EC 3.1.1.5
   H2O + 2-Acyl-sn-glycero-3-phosphoglycerol tetradecanoyl <=> H+ + Glycerophosphoglycerol + Myristic acid  (cytosol)
   Genes: ML2603

77. Lysophospholipase L2 (2-acylglycerophosphoglycerol, n-C18:1), EC 3.1.1.5
   H2O + 2-Acyl-sn-glycero-3-phosphoglycerol octadec-11-enoyl <=> H+ + Glycerophosphoglycerol + octadecenoate  (cytosol)
   Genes: ML2603

78. Lysophospholipase L1 (2-acylglycerophosphoglycerol, n-C12:0) (periplasm), EC 3.1.1.5
   H2O + 1-Acyl-sn-glycero-3-phosphoglycerol dodecanoyl <=> H+ + ddca + Glycerophosphoglycerol  (cytosol)
   Genes: ML2603

79. Lysophospholipase L1 (2-acylglycerophosphoglycerol, n-C14:0) (periplasm), EC 3.1.1.5
   H2O + 1-Acyl-sn-glycero-3-phosphoglycerol tetradecanoyl <=> H+ + Glycerophosphoglycerol + Myristic acid  (cytosol)
   Genes: ML2603

80. Lysophospholipase L1 (2-acylglycerophosphoglycerol, n-C18:1) (periplasm), EC 3.1.1.5
   H2O + 1-Acyl-sn-glycero-3-phosphoglycerol octadec-11-enoyl <=> H+ + Glycerophosphoglycerol + octadecenoate  (cytosol)
   Genes: ML2603

81. Lysophospholipase L2 (2-acylglycerophosphoglycerol, n-C16:1), EC 3.1.1.5
   H2O + 2-Acyl-sn-glycero-3-phosphoglycerol hexadec-9-enoyl <=> H+ + Glycerophosphoglycerol + hexadecenoate  (cytosol)
   Genes: ML2603

82. Lysophospholipase L2 (2-acylglycerophosphoethanolamine, n-C16:1), EC 3.1.1.5
   H2O + 2-Acyl-sn-glycero-3-phosphoethanolamine hexadec-9-enoyl <=> H+ + Glycerophosphoethanolamine + hexadecenoate  (cytosol)
   Genes: ML2603

83. Lysophospholipase L1 (2-acylglycerophosphoethanolamine, n-C14:1) (periplasm), EC 3.1.1.5
   H2O + 1-Acyl-sn-glycero-3-phosphoethanolamine tetradec-7-enoyl <=> H+ + Glycerophosphoethanolamine + tetradecenoate  (cytosol)
   Genes: ML2603

84. 1-tetradec-7-enoyl-sn-glycerol 3-phosphate O-acyltransferase (n-C14:1), EC 2.3.1.51
   H+ + Tetradecenoyl-ACP + 1-tetradec-7-enoyl-sn-glycerol 3-phosphate => ACP + 1,2-ditetradec-7-enoyl-sn-glycerol 3-phosphate  (cytosol)
   Genes: ML0892 and ML0087 and ML1245

85. CDP-diacylglycerol synthetase (n-C14:1), EC 2.7.7.41
   CTP + 1,2-ditetradec-7-enoyl-sn-glycerol 3-phosphate <=> PPi + H+ + CDP-1,2-ditetradec-7-enoylglycerol  (cytosol)
   Genes: ML1589

86. CDP-Diacylglycerol pyrophostatase (n-C14:1), EC 3.6.1.26
   H2O + CDP-1,2-ditetradec-7-enoylglycerol => CMP + H+ + 1,2-ditetradec-7-enoyl-sn-glycerol 3-phosphate  (cytosol)
   Genes: ML1417

87. Phosphatidylserine syntase (n-C14:1), EC 2.7.8.8
   L-Serine + CDP-1,2-ditetradec-7-enoylglycerol => CMP + 2 H+ + phosphatidylserine ditetradec-7-enoyl  (cytosol)
   Genes: ML0310

88. Phosphatidylserine decarboxylase (n-C14:1), EC 4.1.1.65
   2 H+ + phosphatidylserine ditetradec-7-enoyl <=> CO2 + phosphatidylethanolamine ditetradec-7-enoyl  (cytosol)
   Genes: ML0311

89. 1-octadecanoyl-sn-glycerol 3-phosphate O-acyltransferase (n-C18:0), EC 2.3.1.51
   2 H+ + Octadecanoyl-ACP + 1-octadecanoyl-sn-glycerol 3-phosphate => ACP + 1,2-dioctadecanoyl-sn-glycerol 3-phosphate  (cytosol)
   Genes: ML0892 and ML1245 and ML0087

90. CDP-diacylglycerol synthetase (n-C18:0), EC 2.7.7.41
   CTP + 1,2-dioctadecanoyl-sn-glycerol 3-phosphate <=> PPi + H+ + CDP-1,2-dioctadecanoylglycerol  (cytosol)
   Genes: ML1589

91. Phosphatidylserine syntase (n-C18:0), EC 2.7.8.8
   L-Serine + CDP-1,2-dioctadecanoylglycerol => CMP + 2 H+ + phosphatidylserine dioctadecanoyl  (cytosol)
   Genes: ML0310

92. Phosphatidylserine decarboxylase (n-C18:0), EC 4.1.1.65
   2 H+ + phosphatidylserine dioctadecanoyl <=> CO2 + phosphatidylethanolamine dioctadecanoyl  (cytosol)
   Genes: ML0311

93. CDP-Diacylglycerol pyrophostatase (n-C18:0), EC 3.6.1.26
   H2O + CDP-1,2-dioctadecanoylglycerol => CMP + H+ + 1,2-dioctadecanoyl-sn-glycerol 3-phosphate  (cytosol)
   Genes: ML1417

94. diacylglycerol kinase (n-C18:0), EC 2.7.1.107
   ADP + 1,2-dioctadecanoyl-sn-glycerol 3-phosphate => ATP + 1,2-Diacyl-sn-glycerol dioctadecanoyl  (cytosol)

95. sn-Glycero-3-phosphocholine glycerophosphohydrolase, EC 3.1.4.2, 3.1.4.46
   H2O + Glycerophosphocholine => H+ + Glycerol-3-phosphate + Choline  (cytosol)
   Genes: ML0074

96. Lysophospholipase L2 (2-acylglycerophosphoglycerol, n-C14:1), EC 3.1.1.5
   H2O + 2-Acyl-sn-glycero-3-phosphoglycerol tetradec-7-enoyl => H+ + Glycerophosphoglycerol + tetradecenoate  (cytosol)
   Genes: ML2603

97. Lysophospholipase L2 (2-acylglycerophosphoethanolamine, n-C14:1), EC 3.1.1.5
   H2O + 2-Acyl-sn-glycero-3-phosphoethanolamine tetradec-7-enoyl => H+ + Glycerophosphoethanolamine + tetradecenoate  (cytosol)
   Genes: ML2603

98. Lysophospholipase L1 (2-acylglycerophosphoethanolamine, n-C18:0) (periplasm), EC 3.1.1.5
   H2O + H+ + L-2-Lysophosphatidylethanolamine => Glycerophosphoethanolamine + ocdca  (cytosol)
   Genes: ML2603

99. Lysophospholipase L2 (2-acylglycerophosphotidate, n-C14:1), EC 3.1.1.5
   H2O + 2-tetradec-7-enoyl-sn-glycerol 3-phosphate => 2 H+ + Glycerol-3-phosphate + tetradecenoate  (cytosol)
   Genes: ML2603